Path2Models BMID000000141362: Inositol phosphate metabolism
Organism: Lactobacillus buchneri (strain NRRL B-30929)
5 reactions and 4 genes.
The model assigns no subsystems; reactions are grouped by the KEGG pathway of their KEGG reaction, so a group may be only a fragment of its pathway. Arrows are two-way because the pipeline did not curate directions.

- glycerone phosphate <-> D-glyceraldehyde 3-phosphate in the intracellular. D-glyceraldehyde-3-phosphate aldose-ketose-isomerase (EC 5.3.1.1), encoded by Lbuc_1318 or MetaCyc_GJNY_1372_MONOMER.
- H2O + 1D-myo-inositol 4-phosphate(2-) <-> myo-inositol + phosphate in the intracellular. 1D-myo-Inositol 4-phosphate phosphohydrolase (EC 3.1.3.25), encoded by Lbuc_0741.
- H2O + 1D-myo-inositol 3-phosphate(2-) <-> myo-inositol + phosphate in the intracellular. 1D-myo-Inositol 3-phosphate phosphohydrolase (EC 3.1.3.25), encoded by Lbuc_0741 or MetaCyc_GJNY_768_MONOMER.
- H2O + 1D-myo-inositol 1-phosphate(2-) <-> myo-inositol + phosphate in the intracellular. 1D-myo-Inositol 1-phosphate phosphohydrolase (EC 3.1.3.25), encoded by Lbuc_0741 or MetaCyc_GJNY_768_MONOMER.
- beta-D-glucose 6-phosphate(2-) <-> 1D-myo-inositol 3-phosphate(2-) in the intracellular. 1D-myo-inositol-3-phosphate lyase (isomerizing) (EC 5.5.1.4), no gene assigned.

Genes: Lbuc_1318, MetaCyc_GJNY_1372_MONOMER, Lbuc_0741, MetaCyc_GJNY_768_MONOMER